Clostridium difficile 630 (csbl/Jenior_CdifficileGENRE_2021): genome-scale metabolic model of Clostridioides difficile 630
File temp_cd630PATRIC.sbml in the GitHub repository csbl/Jenior_CdifficileGENRE_2021.

The model has 1175 reactions, 1300 metabolites and 682 genes. Metabolites by compartment: cytosol 1165, extracellular 135.
The model file names no subsystems; reactions are grouped by the subsystem or pathway that their identifiers have in BiGG, VMH, KEGG or MetaCyc, so a group may be only a fragment of its pathway.

Subsystems (reactions, genes):
- Reactions with no subsystem: 279, 152
- Transport: 137, 162
- Exchange and demand reactions: 136, 0
- Purine metabolism: 51, 46
- Pyrimidine metabolism: 38, 42
- Arginine and proline metabolism: 22, 23
- Glycine, serine and threonine metabolism: 22, 35
- Glycolysis / Gluconeogenesis: 20, 35
- Cysteine and methionine metabolism: 19, 21
- Amino sugar and nucleotide sugar metabolism: 16, 14
- Histidine metabolism: 14, 15
- Nicotinate and nicotinamide metabolism: 14, 13
- Alanine, aspartate and glutamate metabolism: 14, 23
- Porphyrin and chlorophyll metabolism: 14, 11
- Terpenoid backbone biosynthesis: 13, 10
- Phenylalanine, tyrosine and tryptophan biosynthesis: 13, 17
- Folate biosynthesis: 12, 11
- One carbon pool by folate: 12, 8
- Starch and sucrose metabolism: 11, 15
- Fatty acid biosynthesis: 11, 4
- Pentose phosphate pathway: 11, 18
- Pantothenate and CoA biosynthesis: 10, 10
- Propanoate metabolism: 9, 10
- Riboflavin metabolism: 9, 8
- Pyruvate metabolism: 9, 13
- Butanoate metabolism: 9, 11
- Glyoxylate and dicarboxylate metabolism: 8, 9
- Fructose and mannose metabolism: 8, 11
- Naphthalene degradation: 8, 6
- Peptidoglycan biosynthesis: 7, 6
- Pentose and glucuronate interconversions: 7, 9
- Glycerophospholipid metabolism: 7, 8
- Thiamine metabolism: 7, 6
- Valine, leucine and isoleucine biosynthesis: 7, 6
- Galactose metabolism: 7, 13
- Primary bile acid biosynthesis: 6, 25
- Fatty acid elongation: 6, 3
- Anthocyanin biosynthesis: 6, 1
- Phenylalanine metabolism: 6, 11
- Citrate cycle (TCA cycle): 6, 7
- Valine, leucine and isoleucine degradation: 6, 3
- Vitamin B6 metabolism: 5, 5
- Glutathione metabolism: 5, 13
- Methane metabolism: 4, 6
- Atrazine degradation: 4, 4
- Geraniol degradation: 4, 2
- beta-Alanine metabolism: 4, 4
- Glycerolipid metabolism: 4, 8
- Benzoate degradation: 3, 2
- Lysine degradation: 3, 4
- Limonene and pinene degradation: 3, 2
- Lysine biosynthesis: 3, 4
- Taurine and hypotaurine metabolism: 3, 5
- Phosphonate and phosphinate metabolism: 3, 2
- Nitrogen metabolism: 3, 3
- Fatty Acid Degradation: 3, 8
- Cyanoamino acid metabolism: 3, 6
- D-Glutamine and D-glutamate metabolism: 3, 4
- Inositol phosphate metabolism: 3, 4
- Carbon fixation in photosynthetic organisms: 3, 7
- Aminobenzoate degradation: 3, 2
- Polycyclic aromatic hydrocarbon degradation: 3, 2
- Drug metabolism - cytochrome P450: 3, 4
- Biosynthesis of siderophore group nonribosomal peptides: 2, 3
- Sphingolipid metabolism: 2, 5
- Ether lipid metabolism: 2, 1
- Tyrosine metabolism: 2, 5
- Chloroalkane and chloroalkene degradation: 2, 4
- Tryptophan metabolism: 2, 1
- adenosylcobalamin biosynthesis II (aerobic): 2, 1
- Xylene degradation: 2, 1
- Zeatin biosynthesis: 2, 1
- long-chain fatty acid activation: 2, 1
- Drug metabolism - other enzymes: 2, 2
- thiocyanate degradation II: 1, 1
- S-adenosyl-L-methionine cycle I: 1, 1
- superpathway of purines degradation in plants: 1, 1
- Ethylbenzene degradation: 1, 1
- (aminomethyl)phosphonate degradation: 1, 1
- pyruvate fermentation to opines: 1, 1
- 2-O-alpha-mannosyl-D-glycerate degradation: 1, 2
- Carbon fixation pathways in prokaryotes: 1, 1
- fructan biosynthesis: 1, 1
- citrate lyase activation: 1, 1
- Clavulanic acid biosynthesis: 1, 1
- acetyl-CoA fermentation to butanoate II: 1, 1
- Lipoic acid metabolism: 1, 3
- succinoglycan biosynthesis: 1, 1
- Indole alkaloid biosynthesis: 1, 1
- DDT degradation: 1, 1
- superoxide radicals degradation: 1, 1
- superpathway of chorismate metabolism: 1, 3
- Ubiquinone and other terpenoid-quinone biosynthesis: 1, 13
- Flavone and flavonol biosynthesis: 1, 1
- rubber biosynthesis: 1, 2
- sophoraflavanone G biosynthesis: 1, 1
- Tropane, piperidine and pyridine alkaloid biosynthesis: 1, 1
- galactitol degradation: 1, 4
- superpathway of phospholipid biosynthesis II (plants): 1, 1
- ATP biosynthesis: 1, 7
- D-Alanine metabolism: 1, 3
- Dioxin degradation: 1, 1
- Caprolactam degradation: 1, 1
- Lipopolysaccharide biosynthesis: 1, 1
- superpathway of methylglyoxal degradation: 1, 1
- aerobic respiration I (cytochrome c): 1, 2
- acetoin degradation: 1, 4
- ophiobolin F biosynthesis: 1, 1
- Synthesis and degradation of ketone bodies: 1, 1
- Metabolism of xenobiotics by cytochrome P450: 1, 4
- Ascorbate and aldarate metabolism: 1, 1
- Glycosphingolipid biosynthesis - ganglio series: 1, 1
- Retinol metabolism: 1, 4
- vicianin bioactivation: 1, 4
- L-lysine biosynthesis V: 1, 1
- Sesquiterpenoid and triterpenoid biosynthesis: 1, 1
- sedoheptulose bisphosphate bypass: 1, 1
- Polyketide sugar unit biosynthesis: 1, 1
- L-cysteine degradation III: 1, 1
- Monoterpenoid biosynthesis: 1, 1
- 2'-deoxymugineic acid phytosiderophore biosynthesis: 1, 1
- NAD de novo biosynthesis IV (anaerobic): 1, 1
- L-alanine degradation II (to D-lactate): 1, 1
- pyrimidine deoxyribonucleosides degradation: 1, 1
- L-tyrosine degradation IV (to 4-methylphenol): 1, 2

Biomass reaction Biomass Reaction: 0.24 Cell Wall polymer + 0.2 Cofactor Pool + 40 H2O + 40 ATP + 0.07 Lipid + 0.4 Protein biosynthesis + 0.03 DNA replication + 0.12 RNA transcription => 40 ADP + 40 Phosphate + Biomass